One subsystem of KBase model GCF_001046955.1, a genome-scale metabolic model of Marinovum algicola DG 898: 13 reactions and 7 genes.
The model file names no subsystems; reactions are grouped by the subsystem or pathway that their identifiers have in BiGG, VMH, KEGG or MetaCyc, so a group may be only a fragment of its pathway.

- NADPH + H+ + 1-Hydroxy-2-methyl-2-butenyl 4-diphosphate → H2O + NADP + DMAPP in the cytosol. dimethyallyl diphosphate:NADP+ oxidoreductase (EC 1.17.1.2), encoded by MALG_RS15805.
- Isopentenyldiphosphate ⇌ DMAPP in the cytosol. Isopentenyl-diphosphate delta3-delta2-isomerase (EC 5.3.3.2), encoded by MALG_RS14060.
- Isopentenyldiphosphate + DMAPP → PPi + H+ + Geranyldiphosphate in the cytosol. Dimethylallyl-diphosphate:isopentenyl-diphosphate (EC 2.5.1.1), encoded by MALG_RS16365.
- Isopentenyldiphosphate + Geranyldiphosphate → PPi + H+ + Farnesyldiphosphate in the cytosol. Geranyl-diphosphate:isopentenyl-diphosphate geranyltrans-transferase (EC 2.5.1.10), encoded by MALG_RS16365.
- 8 Isopentenyldiphosphate + Farnesyldiphosphate ⇌ 8 PPi + 8 H+ + Bactoprenyl diphosphate in the cytosol. Undecaprenyl diphosphate synthase (EC 2.5.1.31), encoded by MALG_RS08565.
- 3 Isopentenyldiphosphate + Farnesyldiphosphate → 3 PPi + 3 H+ + all-trans-Hexaprenyl diphosphate in the cytosol. (2E,6E)-farnesyl-diphosphate:isopentenyl-diphosphate farnesyltranstransferase (adding 3 isopentenyl units) (EC 2.5.1.83), no gene assigned.
- NADP + 2-C-methyl-D-erythritol4-phosphate ⇌ NADPH + H+ + 1-deoxy-D-xylulose5-phosphate in the cytosol. 1-Deoxy-D-xylulose-5-phosphate isomeroreductase (EC 1.1.1.267), encoded by MALG_RS08575.
- NADH + H+ + 1-Hydroxy-2-methyl-2-butenyl 4-diphosphate → H2O + NAD + DMAPP in the cytosol. 1-hydroxy-2-methyl-2-(E)-butenyl 4-diphosphate reductase (dmpp) (EC 1.17.1.2), encoded by MALG_RS15805.
- NADH + H+ + 1-Hydroxy-2-methyl-2-butenyl 4-diphosphate → H2O + NAD + Isopentenyldiphosphate in the cytosol. isopentenyl-diphosphate:NAD+ oxidoreductase (EC 1.17.1.2), encoded by MALG_RS15805.
- CTP + 2-C-methyl-D-erythritol4-phosphate ⇌ PPi + 4--cytidine5-diphospho-2-C-methyl-D-erythritol in the cytosol. CTP: 2-C-Methyl-D-erythritol 4-phosphate cytidylyltransferase (EC 2.7.7.60), encoded by MALG_RS07075.
- ATP + 4--cytidine5-diphospho-2-C-methyl-D-erythritol ⇌ ADP + H+ + 2-phospho-4--cytidine5-diphospho-2-C-methyl-D-erythritol in the cytosol. ATP:4-(Cytidine 5'-diphospho)-2-C-methyl-D-erythritol 2-phosphotransferase (EC 2.7.1.148), encoded by MALG_RS13760.
- 2-phospho-4--cytidine5-diphospho-2-C-methyl-D-erythritol ⇌ CMP + 2-C-methyl-D-erythritol2-4-cyclodiphosphate in the cytosol. 2-Phospho-4-(cytidine 5'-diphospho)-2-C-methyl-D-erythritol CMP-lyase (cyclizing) (EC 4.6.1.12), encoded by MALG_RS07075.
- NADPH + H+ + 1-Hydroxy-2-methyl-2-butenyl 4-diphosphate → H2O + NADP + Isopentenyldiphosphate in the cytosol. isopentenyl-diphosphate:NAD(P)+ oxidoreductase (EC 1.17.1.2), encoded by MALG_RS15805.

Genes: MALG_RS15805, MALG_RS08575, MALG_RS14060, MALG_RS07075, MALG_RS13760, MALG_RS16365, MALG_RS08565

Subsystem: Terpenoid backbone biosynthesis